Pathway: Metabolic pathways - Drosophila yakuba (part 7 of 10)
KEGG pathway dya01100
Organism: Drosophila yakuba (Eukaryotes > Animals > Insects > Diptera)
Derived from the reference map by orthology, which does not show that the pathway is active here.

Further reactions:
- GTP <=> 3',5'-Cyclic GMP. GTP <=> 3',5'-Cyclic GMP + Diphosphate (R00434, EC 4.6.1.1, 4.6.1.2). Catalysed by adenylate cyclase: Dyak_GE18605, Dyak_GE18606, Dyak_GE18607, Dyak_GE18608, Dyak_GE21209, Dyak_GE21212, Dyak_GE21213; guanylate cyclase, other: Dyak_GE12966, Dyak_GE22469, Dyak_GE24273, Dyak_GE24401, Dyak_GE24402, Dyak_GE27672; adenylate cyclase 1: Dyak_GE16101; adenylate cyclase 2: Dyak_GE19638, Dyak_GE27856; adenylate cyclase 3: Dyak_GE12923; adenylate cyclase 8: Dyak_GE22718; adenylate cyclase 9: Dyak_GE16042; guanylate cyclase soluble subunit alpha: Dyak_GE23868; guanylate cyclase soluble subunit beta: Dyak_GE10920; guanylate cyclase 2F: Dyak_GE25345; atrial natriuretic peptide receptor 1: Dyak_GE13756, Dyak_GE26352.
- 3',5'-Cyclic GMP <=> GMP. 3',5'-Cyclic GMP + H2O <=> GMP (R01234, EC 3.1.4.17, 3.1.4.35). Catalysed by dual 3',5'-cyclic-AMP and -GMP phosphodiesterase 11: Dyak_GE12727; calcium/calmodulin-dependent 3',5'-cyclic nucleotide phosphodiesterase: Dyak_GE12654; retinal rod rhodopsin-sensitive cGMP 3',5'-cyclic phosphodiesterase subunit delta: Dyak_GE10828; high affinity cGMP-specific 3',5'-cyclic phosphodiesterase 9: Dyak_GE16198; cGMP-specific 3',5'-cyclic phosphodiesterase, invertebrate: Dyak_GE26445.
- Xanthosine 5'-phosphate <=> Xanthosine. Xanthosine 5'-phosphate + H2O <=> Xanthosine + Orthophosphate (R02719, EC 3.1.3.5). Catalysed by 5'-nucleotidase: Dyak_GE12827, Dyak_GE15532; 5'-nucleotidase: Dyak_GE11669, Dyak_GE11670.
- Xanthosine <=> Xanthine. Xanthosine + Orthophosphate <=> Xanthine + alpha-D-Ribose 1-phosphate (R02297, EC 2.4.2.1). Catalysed by purine-nucleoside phosphorylase: Dyak_GE11540, Dyak_GE21703.
- 1,7-Dimethylxanthine <=> 1,7-Dimethyluric acid. 1,7-Dimethylxanthine + Oxygen + H2O <=> 1,7-Dimethyluric acid + Hydrogen peroxide (R07977, EC 1.17.3.2). Catalysed by xanthine dehydrogenase/oxidase: Dyak_ry, Dyak_GE26365, Dyak_GE26366, Dyak_GE26367, Dyak_GE26368.
- dGTP <=> dGMP. dGTP + H2O <=> dGMP + Diphosphate (R01855, EC 3.6.1.-). Catalysed by XTP/dITP diphosphohydrolase: Dyak_GE18710.
- Deoxyguanosine <=> dGMP. ATP + Deoxyguanosine <=> ADP + dGMP (R01967, EC 2.7.1.145). Catalysed by deoxynucleoside kinase: Dyak_GE25572.
- Deoxyguanosine <=> dGMP. dGMP + H2O <=> Deoxyguanosine + Orthophosphate (R01968, EC 3.1.3.5). Catalysed by 5'-nucleotidase: Dyak_GE12827, Dyak_GE15532; 5'-nucleotidase: Dyak_GE11669, Dyak_GE11670.
- Deoxyguanosine <=> Guanine. Deoxyguanosine + Orthophosphate <=> Guanine + 2-Deoxy-D-ribose 1-phosphate (R01969, EC 2.4.2.1). Catalysed by purine-nucleoside phosphorylase: Dyak_GE11540, Dyak_GE21703.
- Dihydrofolate <=> Folate. Dihydrofolate + NAD+ <=> Folate + NADH + H+ (R02235, EC 1.5.1.3). Catalysed by dihydrofolate reductase: Dyak_GE24403.
- Folate <=> Tetrahydrofolate. Tetrahydrofolate + 2 NAD+ <=> Folate + 2 NADH + 2 H+ (R00937, EC 1.5.1.3). Catalysed by dihydrofolate reductase: Dyak_GE24403.
- Tetrahydrofolate <=> 10-Formyltetrahydrofolate. 10-Formyltetrahydrofolate + NADP+ + H2O <=> Tetrahydrofolate + CO2 + NADPH + H+ (R00941, EC 1.5.1.6). Catalysed by formyltetrahydrofolate dehydrogenase: Dyak_GE12917.
- Folinic acid <=> 5,10-Methenyltetrahydrofolate. ATP + Folinic acid + H+ <=> ADP + Orthophosphate + 5,10-Methenyltetrahydrofolate (R02301, EC 6.3.3.2). Catalysed by 5-formyltetrahydrofolate cyclo-ligase: Dyak_GE14282.
- Tetrahydrofolate <=> 10-Formyltetrahydrofolate. L-Methionyl-tRNA + 10-Formyltetrahydrofolate <=> Tetrahydrofolate + N-Formylmethionyl-tRNA (R03940, EC 2.1.2.9). Catalysed by methionyl-tRNA formyltransferase: Dyak_GE23322.
- Tetrahydrofolate <=> 5,10-Methenyltetrahydrofolate. 5'-Phosphoribosylglycinamide + 5,10-Methenyltetrahydrofolate + H2O <=> 5'-Phosphoribosyl-N-formylglycinamide + Tetrahydrofolate (R04326, EC 2.1.2.2). Catalysed by phosphoribosylamine--glycine ligase / phosphoribosylglycinamide formyltransferase / phosphoribosylformylglycinamidine cyclo-ligase: Dyak_GE18382.
- Folate <=> Tetrahydrofolate. Tetrahydrofolate + 2 NADP+ <=> Folate + 2 NADPH + 2 H+ (R00940, EC 1.5.1.3). Catalysed by dihydrofolate reductase: Dyak_GE24403.
- Dihydrofolate <=> Folate. Dihydrofolate + NADP+ <=> Folate + NADPH + H+ (R02236, EC 1.5.1.3). Catalysed by dihydrofolate reductase: Dyak_GE24403.
- Methanethiol <=> Hydrogen sulfide. Methanethiol + Oxygen + H2O <=> Hydrogen sulfide + Formaldehyde + Hydrogen peroxide (R01851, EC 1.8.3.4). Catalysed by methanethiol oxidase: Dyak_GE24469.
- AMP <=> Adenosine. ATP + Adenosine <=> ADP + AMP (R00185, EC 2.7.1.20). Catalysed by adenosine kinase: Dyak_GE20080, Dyak_GE24147, Dyak_GE26161.
- Adenosine <=> Adenine. Adenosine + Orthophosphate <=> Adenine + alpha-D-Ribose 1-phosphate (R01561, EC 2.4.2.1). Catalysed by purine-nucleoside phosphorylase: Dyak_GE11540, Dyak_GE21703.
- AMP <=> Adenine. AMP + Diphosphate <=> Adenine + 5-Phospho-alpha-D-ribose 1-diphosphate (R00190, EC 2.4.2.7). Catalysed by adenine phosphoribosyltransferase: Dyak_GE20903.
- P1,P4-Bis(5'-adenosyl)tetraphosphate <=> ATP. P1,P4-Bis(5'-adenosyl)tetraphosphate + H2O <=> ATP + AMP (R00184, EC 3.6.1.17). Catalysed by bis(5'-nucleosidyl)-tetraphosphatase: Dyak_GE10149.
- ATP <=> 3',5'-Cyclic AMP. ATP <=> 3',5'-Cyclic AMP + Diphosphate (R00089, EC 4.6.1.1). Catalysed by adenylate cyclase: Dyak_GE18605, Dyak_GE18606, Dyak_GE18607, Dyak_GE18608, Dyak_GE21209, Dyak_GE21212, Dyak_GE21213; adenylate cyclase 1: Dyak_GE16101; adenylate cyclase 2: Dyak_GE19638, Dyak_GE27856; adenylate cyclase 3: Dyak_GE12923; adenylate cyclase 8: Dyak_GE22718; adenylate cyclase 9: Dyak_GE16042.
- 3',5'-Cyclic AMP <=> AMP. 3',5'-Cyclic AMP + H2O <=> AMP (R00191, EC 3.1.4.17, 3.1.4.53). Catalysed by cAMP-specific phosphodiesterase 4: Dyak_GE16298; dual 3',5'-cyclic-AMP and -GMP phosphodiesterase 11: Dyak_GE12727; calcium/calmodulin-dependent 3',5'-cyclic nucleotide phosphodiesterase: Dyak_GE12654; high affinity cAMP-specific and IBMX-insensitive 3',5'-cyclic phosphodiesterase 8: Dyak_GE14311.
- dATP <=> dADP. dATP + Pyruvate <=> dADP + Phosphoenolpyruvate (R01138, EC 2.7.1.40). Catalysed by pyruvate kinase: Dyak_PyK, Dyak_GE10290, Dyak_GE18182, Dyak_GE19784, Dyak_GE22147, Dyak_GE23029, Dyak_GE27722.
- dADP <=> dAMP. ATP + dAMP <=> ADP + dADP (R01547, EC 2.7.4.3). Catalysed by adenylate kinase: Dyak_GE14359, Dyak_GE20139, Dyak_GE28978; adenylate kinase: Dyak_GE13438.
- dAMP <=> Deoxyadenosine. dAMP + H2O <=> Deoxyadenosine + Orthophosphate (R02088, EC 3.1.3.5). Catalysed by 5'-nucleotidase: Dyak_GE12827, Dyak_GE15532; 5'-nucleotidase: Dyak_GE11669, Dyak_GE11670.
- Deoxyadenosine <=> Deoxyinosine. Deoxyadenosine + H2O <=> Deoxyinosine + Ammonia (R02556, EC 3.5.4.4). Catalysed by adenosine deaminase CECR1: Dyak_GE12299, Dyak_GE22123, Dyak_GE22124, Dyak_GE22125, Dyak_GE24420, Dyak_GE26291.
- Deoxyadenosine <=> Adenine. Deoxyadenosine + Orthophosphate <=> Adenine + 2-Deoxy-D-ribose 1-phosphate (R02557, EC 2.4.2.1). Catalysed by purine-nucleoside phosphorylase: Dyak_GE11540, Dyak_GE21703.
- dAMP <=> Deoxyadenosine. ATP + Deoxyadenosine <=> ADP + dAMP (R02089, EC 2.7.1.145). Catalysed by deoxynucleoside kinase: Dyak_GE25572.
- Sulfite <=> Sulfate. Sulfite + Oxygen + H2O <=> Sulfate + Hydrogen peroxide (R00533, EC 1.8.3.1). Catalysed by sulfite oxidase: Dyak_GE15486.
- Hydrogen sulfide <=> S-Sulfanylglutathione. Hydrogen sulfide + Glutathione + Quinone <=> S-Sulfanylglutathione + Hydroquinone (R11929, EC 1.8.5.8). Catalysed by eukaryotic sulfide quinone oxidoreductase: Dyak_GE21427.
- S-Sulfanylglutathione <=> Sulfite. S-Sulfanylglutathione + Oxygen + H2O <=> Glutathione + Sulfite (R08678, EC 1.13.11.18). Catalysed by sulfur dioxygenase: Dyak_GE13523.
- 1-(5'-Phosphoribosyl)-5-amino-4-imidazolecarboxamide <=> 5-Amino-4-imidazolecarboxyamide. 1-(5'-Phosphoribosyl)-5-amino-4-imidazolecarboxamide + Diphosphate <=> 5-Amino-4-imidazolecarboxyamide + 5-Phospho-alpha-D-ribose 1-diphosphate (R04378, EC 2.4.2.7). Catalysed by adenine phosphoribosyltransferase: Dyak_GE20903.
- Hypoxanthine <=> Deoxyinosine. Deoxyinosine + Orthophosphate <=> Hypoxanthine + 2-Deoxy-D-ribose 1-phosphate (R02748, EC 2.4.2.1). Catalysed by purine-nucleoside phosphorylase: Dyak_GE11540, Dyak_GE21703.
- Dimethylallyl diphosphate <=> tRNA containing 6-isopentenyladenosine. Dimethylallyl diphosphate + tRNA adenine <=> Diphosphate + tRNA containing 6-isopentenyladenosine (R01122, EC 2.5.1.75). Catalysed by tRNA dimethylallyltransferase: Dyak_GE23526.
- 3-Methyl-2-oxobutanoic acid <=> [Dihydrolipoyllysine-residue (2-methylpropanoyl)transferase] S-(2-methylpropanoyl)dihydrolipoyllysine. 3-Methyl-2-oxobutanoic acid + Enzyme N6-(lipoyl)lysine <=> [Dihydrolipoyllysine-residue (2-methylpropanoyl)transferase] S-(2-methylpropanoyl)dihydrolipoyllysine + CO2 (R01701, EC 1.2.4.4). Catalysed by 2-oxoisovalerate dehydrogenase E1 component subunit alpha: Dyak_GE25960; 2-oxoisovalerate dehydrogenase E1 component subunit beta: Dyak_GE15211.
- 2-Oxobutanoate <=> 2-(alpha-Hydroxypropyl)thiamine diphosphate. 2-Oxobutanoate + Thiamin diphosphate <=> 2-(alpha-Hydroxypropyl)thiamine diphosphate + CO2 (R10996, EC 1.2.4.4). Catalysed by 2-oxoisovalerate dehydrogenase E1 component subunit alpha: Dyak_GE25960; 2-oxoisovalerate dehydrogenase E1 component subunit beta: Dyak_GE15211.
- 2-(alpha-Hydroxypropyl)thiamine diphosphate <=> Enzyme N6-(S-propyldihydrolipoyl)lysine. 2-(alpha-Hydroxypropyl)thiamine diphosphate + Enzyme N6-(lipoyl)lysine <=> Enzyme N6-(S-propyldihydrolipoyl)lysine + Thiamin diphosphate (R10997, EC 1.2.4.4). Catalysed by 2-oxoisovalerate dehydrogenase E1 component subunit alpha: Dyak_GE25960; 2-oxoisovalerate dehydrogenase E1 component subunit beta: Dyak_GE15211.
- (S)-3-Methyl-2-oxopentanoic acid <=> [Dihydrolipoyllysine-residue (2-methylpropanoyl)transferase] S-(2-methylbutanoyl)dihydrolipoyllysine. (S)-3-Methyl-2-oxopentanoic acid + Enzyme N6-(lipoyl)lysine <=> [Dihydrolipoyllysine-residue (2-methylpropanoyl)transferase] S-(2-methylbutanoyl)dihydrolipoyllysine + CO2 (R04225, EC 1.2.4.4). Catalysed by 2-oxoisovalerate dehydrogenase E1 component subunit alpha: Dyak_GE25960; 2-oxoisovalerate dehydrogenase E1 component subunit beta: Dyak_GE15211.
- (S)-2-Methylbutanoyl-CoA <=> [Dihydrolipoyllysine-residue (2-methylpropanoyl)transferase] S-(2-methylbutanoyl)dihydrolipoyllysine. (S)-2-Methylbutanoyl-CoA + Enzyme N6-(dihydrolipoyl)lysine <=> CoA + [Dihydrolipoyllysine-residue (2-methylpropanoyl)transferase] S-(2-methylbutanoyl)dihydrolipoyllysine (R03174, EC 2.3.1.168). Catalysed by 2-oxoisovalerate dehydrogenase E2 component (dihydrolipoyl transacylase): Dyak_GE17165.
- D-Fructose <=> D-Fructose 6-phosphate. ATP + D-Fructose <=> ADP + D-Fructose 6-phosphate (R00760, EC 2.7.1.1). Catalysed by hexokinase: Dyak_Hex-C, Dyak_Hex-A, Dyak_Hex-t1, Dyak_Hex-t2.
- D-Fructose <=> D-Fructose 1-phosphate. ATP + D-Fructose <=> ADP + D-Fructose 1-phosphate (R00866, EC 2.7.1.3). Catalysed by ketohexokinase: Dyak_GE20217, Dyak_GE21811, Dyak_GE22430, Dyak_GE22431, Dyak_GE23230, Dyak_GE28062.
- D-Fructose 1-phosphate <=> Glycerone phosphate. D-Fructose 1-phosphate <=> Glycerone phosphate + D-Glyceraldehyde (R02568, EC 4.1.2.13). Catalysed by fructose-bisphosphate aldolase, class I: Dyak_GE10635, Dyak_GE23665.
- alpha-D-Glucose <=> beta-D-Glucose (R01602, EC 5.1.3.3). Catalysed by aldose 1-epimerase: Dyak_GE16137, Dyak_GE18537, Dyak_GE19780, Dyak_GE19781, Dyak_GE20511, Dyak_GE23041, Dyak_GE23042.
- beta-D-Glucose <=> beta-D-Glucose 6-phosphate. ATP + beta-D-Glucose <=> ADP + beta-D-Glucose 6-phosphate (R01600, EC 2.7.1.1). Catalysed by hexokinase: Dyak_Hex-C, Dyak_Hex-A, Dyak_Hex-t1, Dyak_Hex-t2.
- beta-D-Glucose <=> beta-D-Glucose 6-phosphate. beta-D-Glucose + ADP <=> beta-D-Glucose 6-phosphate + AMP (R09086, EC 2.7.1.147). Catalysed by ADP-dependent glucokinase: Dyak_GE21996.
- alpha-D-Glucose 6-phosphate <=> alpha-D-Glucose. alpha-D-Glucose 6-phosphate + H2O <=> alpha-D-Glucose + Orthophosphate (R01788, EC 3.1.3.9). Catalysed by glucose-6-phosphatase: Dyak_GE15022.
- CMP <=> Cytidine. CMP + H2O <=> Cytidine + Orthophosphate (R00511, EC 3.1.3.5, 3.1.3.91). Catalysed by 5'-nucleotidase: Dyak_GE12827, Dyak_GE15532; 5'-nucleotidase: Dyak_GE11669, Dyak_GE11670; 7-methylguanosine nucleotidase: Dyak_GE14389.
- Cytidine <=> Uridine. Cytidine + H2O <=> Uridine + Ammonia (R01878, EC 3.5.4.5). Catalysed by cytidine deaminase: Dyak_GE18745, Dyak_GE18746, Dyak_GE18747.
- Malonate <=> Malonyl-CoA. ATP + Malonate + CoA <=> AMP + Diphosphate + Malonyl-CoA (R12300, EC 6.2.1.76, 6.2.1.-). Catalysed by malonyl-CoA/methylmalonyl-CoA synthetase: Dyak_GE15712.
- Uracil <=> Pseudouridine 5'-phosphate. Uracil + D-Ribose 5-phosphate <=> Pseudouridine 5'-phosphate + H2O (R01055, EC 4.2.1.70). Catalysed by pseudouridylate synthase / pseudouridine kinase: Dyak_GE16913.
- CMP <=> Cytidine. ATP + Cytidine <=> ADP + CMP (R00513, EC 2.7.1.48). Catalysed by uridine kinase: Dyak_GE11659, Dyak_GE23468.
- CMP <=> Cytidine. UTP + Cytidine <=> UDP + CMP (R00516). Catalysed by uridine kinase: Dyak_GE11659, Dyak_GE23468.
- CMP <=> Cytidine. GTP + Cytidine <=> GDP + CMP (R00517, EC 2.7.1.48). Catalysed by uridine kinase: Dyak_GE11659, Dyak_GE23468.
- CMP <=> Cytidine. dATP + Cytidine <=> dADP + CMP (R01548). Catalysed by uridine kinase: Dyak_GE11659, Dyak_GE23468.
- CMP <=> Cytidine. dGTP + Cytidine <=> dGDP + CMP (R02091). Catalysed by uridine kinase: Dyak_GE11659, Dyak_GE23468.
- CMP <=> Cytidine. dCTP + Cytidine <=> dCDP + CMP (R02371). Catalysed by uridine kinase: Dyak_GE11659, Dyak_GE23468.
- CMP <=> Cytidine. dUTP + Cytidine <=> dUDP + CMP (R02372). Catalysed by uridine kinase: Dyak_GE11659, Dyak_GE23468.
- CDP <=> CMP. ATP + CMP <=> ADP + CDP (R00512, EC 2.7.4.14). Catalysed by UMP-CMP kinase: Dyak_GE10646.
- dUDP <=> dUMP. ATP + dUMP <=> ADP + dUDP (R02098, EC 2.7.4.9). Catalysed by dTMP kinase: Dyak_GE13938.
- dUMP <=> dCMP. dCMP + H2O <=> dUMP + Ammonia (R01663, EC 3.5.4.12). Catalysed by dCMP deaminase: Dyak_GE19654.
- D-Proline <=> 1-Pyrroline-2-carboxylate. D-Proline + Oxygen <=> 1-Pyrroline-2-carboxylate + Hydrogen peroxide (R02894, EC 1.4.3.3). Catalysed by D-amino-acid oxidase: Dyak_GE14132.
- L-Serine <=> L-Cysteine. L-Serine + Hydrogen sulfide <=> L-Cysteine + H2O (R00891, EC 4.2.1.22). Catalysed by cystathionine beta-synthase: Dyak_GE17904.
- L-Serine <=> 5,10-Methylenetetrahydromethanopterin. L-Serine + 5,6,7,8-Tetrahydromethanopterin <=> 5,10-Methylenetetrahydromethanopterin + Glycine + H2O (R09099, EC 2.1.2.1). Catalysed by glycine hydroxymethyltransferase: Dyak_GE15684.
- UDP-N-acetyl-alpha-D-glucosamine <=> Chitin. UDP-N-acetyl-alpha-D-glucosamine + Chitin <=> UDP + Chitin (R02335, EC 2.4.1.16). Catalysed by chitin synthase: Dyak_GE22597, Dyak_GE25288, Dyak_GE28776.
- Chitin <=> N-Acetyl-D-glucosamine. Chitin + H2O <=> N-Acetyl-D-glucosamine + Chitin (R01206, EC 3.2.1.14). Catalysed by chitinase: Dyak_GE12162, Dyak_GE13748, Dyak_GE13749, Dyak_GE16439, Dyak_GE17254, Dyak_GE20919, Dyak_GE26297, Dyak_GE26461.
- Chitin <=> Chitobiose. Chitin + H2O <=> Chitobiose + Chitin (R02334, EC 3.2.1.14). Catalysed by chitinase: Dyak_GE12162, Dyak_GE13748, Dyak_GE13749, Dyak_GE16439, Dyak_GE17254, Dyak_GE20919, Dyak_GE26297, Dyak_GE26461.
- Chitobiose <=> N-Acetyl-D-glucosamine. Chitobiose + H2O <=> 2 N-Acetyl-D-glucosamine (R00022, EC 3.2.1.52). Catalysed by hexosaminidase: Dyak_GE15800, Dyak_GE21437.
- Uroporphyrinogen I <=> Coproporphyrinogen I. Uroporphyrinogen I <=> Coproporphyrinogen I + 4 CO2 (R04972, EC 4.1.1.37). Catalysed by uroporphyrinogen decarboxylase: Dyak_Updo.
- Heme <=> Biliverdin. Heme + 3 [Reduced NADPH---hemoprotein reductase] + 3 Oxygen <=> Biliverdin + CO + Fe2+ + 3 [Oxidized NADPH---hemoprotein reductase] + 3 H2O (R00311, EC 1.14.14.18). Catalysed by heme oxygenase 2: Dyak_GE24194.
- Heme <=> Cytochrome c. Cytochrome c <=> Apocytochrome c + Heme (R02480, EC 4.4.1.17). Catalysed by cytochrome c heme-lyase: Dyak_GE24063.
- Heme <=> Heme O. Heme + H2O + trans,trans-Farnesyl diphosphate <=> Heme O + Diphosphate (R07411, EC 2.5.1.141). Catalysed by heme o synthase: Dyak_GE18922.
- Heme O <=> Heme A. Heme O + H2O + 2 Acceptor <=> Heme A + 2 Reduced acceptor (R07412, EC 1.17.99.9). Catalysed by heme a synthase: Dyak_GE11508.
- L-Proline <=> Hydroxyproline. L-Proline + 2-Oxoglutarate + Oxygen <=> Hydroxyproline + Succinate + CO2 (R01252, EC 1.14.11.2). Catalysed by prolyl 4-hydroxylase: Dyak_GE10881, Dyak_GE10884, Dyak_GE10885, Dyak_GE10887, Dyak_GE10892, Dyak_GE10893, Dyak_GE10895, Dyak_GE14021, Dyak_GE19960, Dyak_GE19961, Dyak_GE19962, Dyak_GE22068, Dyak_GE23368, Dyak_GE23369, Dyak_GE23370, Dyak_GE23378, Dyak_GE23379, Dyak_GE23380, Dyak_GE23382, Dyak_GE23383, Dyak_GE23815, Dyak_GE25857.
- Hydroxyproline <=> L-1-Pyrroline-3-hydroxy-5-carboxylate. Hydroxyproline + NAD+ <=> L-1-Pyrroline-3-hydroxy-5-carboxylate + NADH + H+ (R03291, EC 1.5.1.2). Catalysed by pyrroline-5-carboxylate reductase: Dyak_GE25476, Dyak_GE25577.
- Hydroxyproline <=> L-1-Pyrroline-3-hydroxy-5-carboxylate. Hydroxyproline + NADP+ <=> L-1-Pyrroline-3-hydroxy-5-carboxylate + NADPH + H+ (R03293, EC 1.5.1.2). Catalysed by pyrroline-5-carboxylate reductase: Dyak_GE25476, Dyak_GE25577.
- alpha-D-Ribose 1-phosphate <=> D-Ribose 5-phosphate (R01057, EC 5.4.2.2, 5.4.2.7). Catalysed by phosphoglucomutase: Dyak_GE22565, Dyak_Pgm; phosphoglucomutase / phosphopentomutase: Dyak_GE12285.
- UMP <=> Uridine. UMP + H2O <=> Uridine + Orthophosphate (R00963, EC 3.1.3.5). Catalysed by 5'-nucleotidase: Dyak_GE12827, Dyak_GE15532; 5'-nucleotidase: Dyak_GE11669, Dyak_GE11670.
- UMP <=> Uridine. UTP + Uridine <=> UDP + UMP (R00967). Catalysed by uridine kinase: Dyak_GE11659, Dyak_GE23468.
- UMP <=> Uridine. GTP + Uridine <=> GDP + UMP (R00968, EC 2.7.1.48). Catalysed by uridine kinase: Dyak_GE11659, Dyak_GE23468.
- UMP <=> Uridine. ITP + Uridine <=> IDP + UMP (R00970). Catalysed by uridine kinase: Dyak_GE11659, Dyak_GE23468.
- UMP <=> Uridine. dGTP + Uridine <=> dGDP + UMP (R01880). Catalysed by uridine kinase: Dyak_GE11659, Dyak_GE23468.
- UMP <=> Uridine. dTTP + Uridine <=> dTDP + UMP (R02097). Catalysed by uridine kinase: Dyak_GE11659, Dyak_GE23468.
- UMP <=> Uridine. dCTP + Uridine <=> dCDP + UMP (R02327). Catalysed by uridine kinase: Dyak_GE11659, Dyak_GE23468.
- UMP <=> Uridine. dUTP + Uridine <=> dUDP + UMP (R02332). Catalysed by uridine kinase: Dyak_GE11659, Dyak_GE23468.
- Riboflavin <=> FMN. FMN + H2O <=> Riboflavin + Orthophosphate (R00548, EC 3.1.3.2). Catalysed by low molecular weight phosphotyrosine protein phosphatase: Dyak_GE24417, Dyak_primo-1, Dyak_GE24419; lysosomal acid phosphatase: Dyak_GE10249, Dyak_GE10406.
- Thiamin diphosphate <=> Thiamin monophosphate. Thiamin diphosphate + H2O <=> Thiamin monophosphate + Orthophosphate (R00615, EC 3.6.1.15). Catalysed by nucleoside-triphosphatase: Dyak_GE22362, Dyak_GE22954.
- Thiamin diphosphate <=> Thiamin triphosphate. Thiamin diphosphate + ADP <=> Thiamin triphosphate + AMP (R11319, EC 2.7.4.3). Catalysed by adenylate kinase: Dyak_GE14359, Dyak_GE20139, Dyak_GE28978.
- 1-Phosphatidyl-D-myo-inositol <=> Inositol 1-phosphate. 1-Phosphatidyl-D-myo-inositol + H2O <=> Inositol 1-phosphate + 1,2-Diacyl-sn-glycerol (R03332, EC 3.1.4.11). Catalysed by phosphatidylinositol phospholipase C, gamma-1: Dyak_GE17264; phosphatidylinositol phospholipase C, beta: Dyak_GE16341, Dyak_Plc21C.
- Inositol 1-phosphate <=> myo-Inositol. Inositol 1-phosphate + H2O <=> myo-Inositol + Orthophosphate (R01185, EC 3.1.3.25). Catalysed by myo-inositol-1(or 4)-monophosphatase: Dyak_GE22351, Dyak_GE22871, Dyak_GE22872, Dyak_GE22873, Dyak_GE22874, Dyak_GE22875, Dyak_GE22876, Dyak_GE22877, Dyak_GE22878, Dyak_GE22962, Dyak_GE22963.
- myo-Inositol + CDP-diacylglycerol <=> 1-Phosphatidyl-D-myo-inositol. CDP-diacylglycerol + myo-Inositol <=> CMP + 1-Phosphatidyl-D-myo-inositol (R01802, EC 2.7.8.11). Catalysed by CDP-diacylglycerol--inositol 3-phosphatidyltransferase: Dyak_GE16030.
- 1-Phosphatidyl-D-myo-inositol <=> 1-Phosphatidyl-1D-myo-inositol 3-phosphate. ATP + 1-Phosphatidyl-D-myo-inositol <=> ADP + 1-Phosphatidyl-1D-myo-inositol 3-phosphate (R03362, EC 2.7.1.137, 2.7.1.154). Catalysed by phosphatidylinositol 3-kinase: Dyak_GE14305, Dyak_GE28352; phosphatidylinositol-4-phosphate 3-kinase: Dyak_GE20180.
- 1-Phosphatidyl-D-myo-inositol <=> 1-Phosphatidyl-1D-myo-inositol 3-phosphate. 1-Phosphatidyl-1D-myo-inositol 3-phosphate + H2O <=> 1-Phosphatidyl-D-myo-inositol + Orthophosphate (R03363, EC 3.1.3.67). Catalysed by phosphatidylinositol-3,4,5-trisphosphate 3-phosphatase and dual-specificity protein phosphatase PTEN: Dyak_GE26252.
- 1-Phosphatidyl-D-myo-inositol <=> 1-Phosphatidyl-1D-myo-inositol 4-phosphate. 1-Phosphatidyl-1D-myo-inositol 4-phosphate + H2O <=> 1-Phosphatidyl-D-myo-inositol + Orthophosphate (R11680, EC 3.1.3.-). Catalysed by phosphatidylinositol 4-phosphatase: Dyak_GE21131; phosphatidylinositol 4-phosphatase: Dyak_GE11227, Dyak_GE25741.
- 1-Phosphatidyl-1D-myo-inositol 4-phosphate <=> 1-Phosphatidyl-D-myo-inositol 4,5-bisphosphate. 1-Phosphatidyl-D-myo-inositol 4,5-bisphosphate + H2O <=> 1-Phosphatidyl-1D-myo-inositol 4-phosphate + Orthophosphate (R04404, EC 3.1.3.36). Catalysed by inositol polyphosphate 5-phosphatase INPP5B/F: Dyak_GE27534; inositol polyphosphate 5-phosphatase INPP5E: Dyak_GE27458; synaptojanin: Dyak_GE28314.
- 1-Phosphatidyl-1D-myo-inositol 4-phosphate <=> 1-Phosphatidyl-1D-myo-inositol 3,4-bisphosphate. ATP + 1-Phosphatidyl-1D-myo-inositol 4-phosphate <=> ADP + 1-Phosphatidyl-1D-myo-inositol 3,4-bisphosphate (R05795, EC 2.7.1.154). Catalysed by phosphatidylinositol-4-phosphate 3-kinase: Dyak_GE20180.
- 1-Phosphatidyl-1D-myo-inositol 3,4-bisphosphate <=> 1-Phosphatidyl-1D-myo-inositol 3-phosphate. 1-Phosphatidyl-1D-myo-inositol 3,4-bisphosphate + H2O <=> 1-Phosphatidyl-1D-myo-inositol 3-phosphate + Orthophosphate (R07299, EC 3.1.3.66). Catalysed by inositol polyphosphate-4-phosphatase: Dyak_GE16121.
- (GlcN)1 (Ino(acyl)-P)1 (Man)3 (EtN)1 (P)1 <=> (GlcN)1 (Ino(acyl)-P)1 (Man)4 (EtN)1 (P)1. Dolichyl phosphate D-mannose + G00149 <=> Dolichyl phosphate + G00140 (R07129, EC 2.4.1.-). Catalysed by GPI mannosyltransferase 4: Dyak_GE14401.
- (GlcN)1 (Ino(acyl)-P)1 (Man)4 (EtN)1 (P)1 <=> (GlcN)1 (Ino(acyl)-P)1 (Man)4 (EtN)2 (P)2. Phosphatidylethanolamine + G00140 <=> 1,2-Diacyl-sn-glycerol + G00141 (R05923, EC 2.7.-.-). Catalysed by GPI ethanolamine phosphate transferase 2/3 subunit F: Dyak_GE19615; GPI ethanolamine phosphate transferase 3 subunit O: Dyak_GE11970.
- (GlcN)1 (Ino(acyl)-P)1 (Man)4 (EtN)2 (P)2 <=> (GlcN)1 (Ino(acyl)-P)1 (Man)4 (EtN)3 (P)3. Phosphatidylethanolamine + G00141 <=> 1,2-Diacyl-sn-glycerol + G00151 (R05924, EC 2.7.-.-). Catalysed by GPI ethanolamine phosphate transferase 2/3 subunit F: Dyak_GE19615; ethanolamine phosphate transferase 2 subunit G: Dyak_GE19130.
- 2-Polyprenyl-6-methoxyphenol <=> 2-Polyprenyl-6-methoxy-1,4-benzoquinone. 2-Polyprenyl-6-methoxyphenol + Oxygen <=> 2-Polyprenyl-6-methoxy-1,4-benzoquinone + H2O (R08773, EC 1.14.13.-). Catalysed by 4-hydroxy-3-polyprenylbenzoate 5-hydroxylase / 2-methoxy-6-polyprenylphenol 4-hydroxylase: Dyak_GE18996.
- 2-Polyprenyl-6-methoxy-1,4-benzoquinone <=> 2-Polyprenyl-3-methyl-6-methoxy-1,4-benzoquinone. 2-Polyprenyl-6-methoxy-1,4-benzoquinone + S-Adenosyl-L-methionine <=> 2-Polyprenyl-3-methyl-6-methoxy-1,4-benzoquinone + S-Adenosyl-L-homocysteine (R08774). Catalysed by 2-methoxy-6-polyprenyl-1,4-benzoquinol methylase: Dyak_GE16170.
- L-Homocysteine <=> L-Methionine. S-Methyl-L-methionine + L-Homocysteine <=> 2 L-Methionine (R11063, EC 2.1.1.10). Catalysed by homocysteine S-methyltransferase: Dyak_GE12691, Dyak_GE12692.
- Sucrose <=> D-Glucose + D-Fructose. Sucrose + H2O <=> D-Fructose + D-Glucose (R00801, EC 3.2.1.20). Catalysed by alpha-glucosidase: Dyak_Mal-B1 (Dyak_GE18546), Dyak_Mal-B2 (Dyak_GE18547), Dyak_Mal-A2 (Dyak_GE19201), Dyak_Mal-A4 (Dyak_GE19202), Dyak_Mal-A8 (Dyak_GE19205), Dyak_Mal-A7 (Dyak_GE22983), Dyak_Mal-A3 (Dyak_GE22993), Dyak_Mal-A1 (Dyak_GE23004).
- alpha,alpha-Trehalose <=> D-Glucose. alpha,alpha-Trehalose + H2O <=> 2 D-Glucose (R00010, EC 3.2.1.28). Catalysed by alpha,alpha-trehalase: Dyak_GE12164.
- UDP-glucose <=> alpha,alpha'-Trehalose 6-phosphate. UDP-glucose + alpha-D-Glucose 6-phosphate <=> UDP + alpha,alpha'-Trehalose 6-phosphate (R02737, EC 2.4.1.15). Catalysed by trehalose 6-phosphate synthase/phosphatase: Dyak_GE18284.
- alpha,alpha'-Trehalose 6-phosphate <=> alpha,alpha-Trehalose. alpha,alpha'-Trehalose 6-phosphate + H2O <=> alpha,alpha-Trehalose + Orthophosphate (R02778, EC 3.1.3.12). Catalysed by trehalose 6-phosphate phosphatase: Dyak_GE14513, Dyak_GE14524; trehalose 6-phosphate synthase/phosphatase: Dyak_GE18284.
- UDP-glucuronate <=> D-Glucuronate. UDP-glucuronate + H2O <=> UDP + D-Glucuronate (R08615, EC 2.4.1.17). Catalysed by glucuronosyltransferase: Dyak_GE11852, Dyak_GE12597, Dyak_GE12767, Dyak_GE12768, Dyak_GE12769, Dyak_GE13191, Dyak_GE13207, Dyak_GE13209, Dyak_GE13210, Dyak_GE13731, Dyak_GE13732, Dyak_GE13733, Dyak_GE13734, Dyak_GE13736, Dyak_GE14033, Dyak_GE14406, Dyak_GE18247, Dyak_GE22527, Dyak_GE22787, Dyak_GE23318, Dyak_GE24489, Dyak_GE24642, Dyak_GE24644, Dyak_GE24646, Dyak_GE24647, Dyak_GE24648, Dyak_GE24650, Dyak_GE24978, Dyak_GE26074, Dyak_GE26220, Dyak_GE26221.
- D-Glucuronolactone <=> D-Glucarate. D-Glucuronolactone + NAD+ + 2 H2O <=> D-Glucarate + NADH + H+ (R02957, EC 1.2.1.3). Catalysed by aldehyde dehydrogenase (NAD+): Dyak_GE10603, Dyak_GE18837; aldehyde dehydrogenase family 7 member A1: Dyak_GE22513, Dyak_GE22917.
- L-Arabitol <=> L-Arabinose. L-Arabitol + NAD+ <=> L-Arabinose + NADH + H+ (R01758, EC 1.1.1.21). Catalysed by aldehyde reductase: Dyak_GE14627, Dyak_GE20116, Dyak_GE20194, Dyak_GE20195, Dyak_GE20663, Dyak_GE20664, Dyak_GE24510.
- L-Arabitol <=> L-Arabinose. L-Arabitol + NADP+ <=> L-Arabinose + NADPH + H+ (R01759, EC 1.1.1.21). Catalysed by aldehyde reductase: Dyak_GE14627, Dyak_GE20116, Dyak_GE20194, Dyak_GE20195, Dyak_GE20663, Dyak_GE20664, Dyak_GE24510.
- (GlcNAc)3 (Man)3 (Asn)1 <=> (GlcNAc)3 (LFuc)1 (Man)3 (Asn)1. GDP-L-fucose + G00014 <=> GDP + G10770 (R09319, EC 2.4.1.68). Catalysed by glycoprotein 6-alpha-L-fucosyltransferase: Dyak_FucT6.
- (Gal)1 (GlcNAc)3 (LFuc)1 (Man)3 (Asn)1 <=> (Gal)1 (GlcNAc)2 (LFuc)1 (Man)3 (Asn)1. G13057 + H2O <=> N-Acetyl-D-glucosamine + G13058 (R09323, EC 3.2.1.52). Catalysed by hexosaminidase: Dyak_GE25519.
- (Gal)1 (GlcNAc)2 (LFuc)1 (Man)3 (Asn)1 <=> (Gal)1 (GlcNAc)2 (LFuc)2 (Man)3 (Asn)1. GDP-L-fucose + G13058 <=> GDP + G13059 (R09324, EC 2.4.1.-). Catalysed by alpha-1,3-fucosyltransferase: Dyak_GE15255.
- (GlcNAc)3 (LFuc)1 (Man)3 (Asn)1 <=> (GlcNAc)3 (LFuc)2 (Man)3. GDP-L-fucose + G10770 <=> GDP + G05477 (R11318, EC 2.4.1.214). Catalysed by glycoprotein 3-alpha-L-fucosyltransferase: Dyak_GE22226.
- (GlcNAc)3 (LFuc)2 (Man)3 <=> (GlcNAc)2 (LFuc)2 (Man)3 (Asn)1. G05477 + H2O <=> G10920 + N-Acetyl-D-glucosamine (R11317, EC 3.2.1.52). Catalysed by beta-hexosaminidase Fdl: Dyak_GE13443.
- (GlcNAc)4 (Man)3 (Xyl)1 (Asn)1 <=> (GlcNAc)4 (LFuc)1 (Man)3 (Xyl)1 (Asn)1. GDP-L-fucose + G00179 <=> GDP + G13056 (R09318, EC 2.4.1.214). Catalysed by glycoprotein 3-alpha-L-fucosyltransferase: Dyak_GE22226.
- Indole-3-acetaldehyde <=> Indole-3-acetate. Indole-3-acetaldehyde + NAD+ + H2O <=> Indole-3-acetate + NADH + H+ (R02678, EC 1.2.1.3). Catalysed by aldehyde dehydrogenase (NAD+): Dyak_GE10603, Dyak_GE18837; aldehyde dehydrogenase family 7 member A1: Dyak_GE22513, Dyak_GE22917.
- 3,4-Dihydroxy-L-phenylalanine <=> 3,4-Dihydroxyphenylacetaldehyde. 3,4-Dihydroxy-L-phenylalanine + Oxygen + H2O <=> 3,4-Dihydroxyphenylacetaldehyde + CO2 + Ammonia + Hydrogen peroxide (R11916, EC 4.1.1.107). Catalysed by 3,4-dihydroxyphenylacetaldehyde synthase: Dyak_GE13232.
- 3,4-Dihydroxyphenylacetaldehyde <=> 3,4-Dihydroxyphenylacetate. 3,4-Dihydroxyphenylacetaldehyde + NAD+ + H2O <=> 3,4-Dihydroxyphenylacetate + NADH + H+ (R03300, EC 1.2.1.5). Catalysed by aldehyde dehydrogenase (NAD(P)+): Dyak_GE23970.
- 3,4-Dihydroxyphenylacetaldehyde <=> 3,4-Dihydroxyphenylacetate. 3,4-Dihydroxyphenylacetaldehyde + NADP+ + H2O <=> 3,4-Dihydroxyphenylacetate + NADPH + H+ (R03302, EC 1.2.1.5). Catalysed by aldehyde dehydrogenase (NAD(P)+): Dyak_GE23970.
- Formylanthranilate <=> Anthranilate. Formylanthranilate + H2O <=> Formate + Anthranilate (R00988, EC 3.5.1.9). Catalysed by arylformamidase: Dyak_GE18436.
